Metabolic pathways - Neorhizobium petrolearium (part 10 of 10)
KEGG pathway npm01100
Organism: Neorhizobium petrolearium (Prokaryotes > Bacteria > Alphaproteobacteria > Neorhizobium)
Projected from a reference pathway through KEGG orthologs, so not all of it need apply to this organism.
Only part of this genome's gene assignments is listed here.

[Further reactions]
Deoxyuridine <=> Uracil. Deoxyuridine + Orthophosphate <=> Uracil + 2-Deoxy-D-ribose 1-phosphate (R02484, EC 2.4.2.3, 2.4.2.4, 2.4.2.1). Catalysed by uridine phosphorylase: QEO92_19640; thymidine phosphorylase: deoA; purine-nucleoside phosphorylase: QEO92_25980.
(R)-Lactaldehyde <=> Methylglyoxal. (R)-Lactaldehyde + NAD+ <=> Methylglyoxal + NADH + H+ (R02527, EC 1.1.1.79). Catalysed by glyoxylate/hydroxypyruvate reductase: QEO92_25895.
(R)-S-Lactoylglutathione <=> Methylglyoxal. (R)-S-Lactoylglutathione <=> Glutathione + Methylglyoxal (R02530, EC 4.4.1.5). Catalysed by lactoylglutathione lyase: gloA (QEO92_08495), QEO92_16115, QEO92_27125.
beta-D-Fructose 6-phosphate <=> alpha-D-Glucose 6-phosphate. alpha-D-Glucose 6-phosphate <=> beta-D-Fructose 6-phosphate (R02740, EC 5.3.1.9). Catalysed by glucose-6-phosphate isomerase: pgi.
2-Deoxy-D-ribose 1-phosphate <=> 2-Deoxy-D-ribose 5-phosphate (R02749, EC 5.4.2.7). Catalysed by phosphopentomutase: QEO92_26010.
2-Deoxy-D-ribose 5-phosphate <=> D-Glyceraldehyde 3-phosphate. 2-Deoxy-D-ribose 5-phosphate <=> D-Glyceraldehyde 3-phosphate + Acetaldehyde (R01066, EC 4.1.2.4). Catalysed by deoxyribose-phosphate aldolase: deoC (QEO92_25985).
2-Deoxy-D-ribose 5-phosphate <=> Deoxyribose. 2-Deoxy-D-ribose 5-phosphate + ADP <=> Deoxyribose + ATP (R02750, EC 2.7.1.15). Catalysed by ribokinase: QEO92_00270, QEO92_30105.
3-Oxoacyl-[acyl-carrier protein] <=> (3R)-3-Hydroxyacyl-[acyl-carrier protein]. (3R)-3-Hydroxyacyl-[acyl-carrier protein] + NADP+ <=> 3-Oxoacyl-[acyl-carrier protein] + NADPH + H+ (R02767, EC 1.1.1.100). Catalysed by 3-oxoacyl-[acyl-carrier protein] reductase: QEO92_04345, fabG, QEO92_07915, QEO92_13680, QEO92_14145, QEO92_18890, QEO92_18965, QEO92_20155, QEO92_20965, QEO92_22860, QEO92_24015, QEO92_28135.
(3R)-3-Hydroxyacyl-[acyl-carrier protein] <=> trans-2,3-Dehydroacyl-[acyl-carrier protein]. (3R)-3-Hydroxyacyl-[acyl-carrier protein] <=> trans-2,3-Dehydroacyl-[acyl-carrier protein] + H2O (R10208, EC 4.2.1.59). Catalysed by 3-hydroxyacyl-[acyl-carrier protein] dehydratase / trans-2-decenoyl-[acyl-carrier protein] isomerase: fabA; 3-hydroxyacyl-[acyl-carrier-protein] dehydratase: fabZ, QEO92_10460.
UDP-N-acetylmuramoyl-L-alanine <=> UDP-N-acetylmuramoyl-L-alanyl-D-glutamate. ATP + UDP-N-acetylmuramoyl-L-alanine + D-Glutamate <=> ADP + Orthophosphate + UDP-N-acetylmuramoyl-L-alanyl-D-glutamate (R02783, EC 6.3.2.9). Catalysed by UDP-N-acetylmuramoylalanine--D-glutamate ligase: murD (QEO92_11240).
UDP-N-acetylmuramoyl-L-alanyl-gamma-D-glutamyl-L-lysine <=> UDPMurNAc(oyl-L-Ala-D-gamma-Glu-L-Lys-D-Ala-D-Ala). ATP + UDP-N-acetylmuramoyl-L-alanyl-gamma-D-glutamyl-L-lysine + D-Alanyl-D-alanine <=> ADP + Orthophosphate + UDPMurNAc(oyl-L-Ala-D-gamma-Glu-L-Lys-D-Ala-D-Ala) (R04573, EC 6.3.2.10). Catalysed by UDP-N-acetylmuramoyl-tripeptide--D-alanyl-D-alanine ligase: QEO92_11250.
UDPMurNAc(oyl-L-Ala-D-gamma-Glu-L-Lys-D-Ala-D-Ala) <=> MurAc(oyl-L-Ala-D-gamma-Glu-L-Lys-D-Ala-D-Ala)-diphospho-undecaprenol. UDPMurNAc(oyl-L-Ala-D-gamma-Glu-L-Lys-D-Ala-D-Ala) + di-trans,poly-cis-Undecaprenyl phosphate <=> UMP + MurAc(oyl-L-Ala-D-gamma-Glu-L-Lys-D-Ala-D-Ala)-diphospho-undecaprenol (R05629, EC 2.7.8.13). Catalysed by phospho-N-acetylmuramoyl-pentapeptide-transferase: mraY.
MurAc(oyl-L-Ala-D-gamma-Glu-L-Lys-D-Ala-D-Ala)-diphospho-undecaprenol <=> Undecaprenyl-diphospho-N-acetylmuramoyl-(N-acetylglucosamine)-L-alanyl-gamma-D-glutamyl-L-lysyl-D-alanyl-D-alanine. MurAc(oyl-L-Ala-D-gamma-Glu-L-Lys-D-Ala-D-Ala)-diphospho-undecaprenol + UDP-N-acetyl-alpha-D-glucosamine <=> Undecaprenyl-diphospho-N-acetylmuramoyl-(N-acetylglucosamine)-L-alanyl-gamma-D-glutamyl-L-lysyl-D-alanyl-D-alanine + UDP (R05662, EC 2.4.1.227). Catalysed by UDP-N-acetylglucosamine--N-acetylmuramyl-(pentapeptide) pyrophosphoryl-undecaprenol N-acetylglucosamine transferase: murG.
XTP <=> Xanthosine 5'-phosphate. XTP + H2O <=> Xanthosine 5'-phosphate + Diphosphate (R02720, EC 3.6.1.66). Catalysed by XTP/dITP diphosphohydrolase: rdgB.
Pantetheine <=> Pantetheine 4'-phosphate. ATP + Pantetheine <=> ADP + Pantetheine 4'-phosphate (R02971, EC 2.7.1.33). Catalysed by type I pantothenate kinase: coaA.
UDP-N-acetylmuramoyl-L-alanine <=> UDP-N-acetylmuramate. ATP + UDP-N-acetylmuramate + L-Alanine <=> ADP + Orthophosphate + UDP-N-acetylmuramoyl-L-alanine (R03193, EC 6.3.2.8). Catalysed by UDP-N-acetylmuramate--alanine ligase: murC (QEO92_11225).
4-Trimethylammoniobutanal <=> 4-Trimethylammoniobutanoate. 4-Trimethylammoniobutanal + NAD+ + H2O <=> 4-Trimethylammoniobutanoate + NADH + H+ (R03283, EC 1.2.1.3). Catalysed by aldehyde dehydrogenase (NAD+): QEO92_16095, QEO92_20010, QEO92_27485.
2-Carboxy-2,5-dihydro-5-oxofuran-2-acetate <=> 3-Carboxy-cis,cis-muconate (R03307, EC 5.5.1.2). Catalysed by 3-carboxy-cis,cis-muconate cycloisomerase: QEO92_13775, pcaB (QEO92_28925), QEO92_29875.
3-Carboxy-cis,cis-muconate <=> 3,4-Dihydroxybenzoate. 3,4-Dihydroxybenzoate + Oxygen <=> 3-Carboxy-cis,cis-muconate (R01631, EC 1.13.11.3). Catalysed by protocatechuate 3,4-dioxygenase, alpha subunit: pcaG (QEO92_29870); protocatechuate 3,4-dioxygenase, beta subunit: pcaH (QEO92_29865).
2-Carboxy-2,5-dihydro-5-oxofuran-2-acetate <=> 2-Oxo-2,3-dihydrofuran-5-acetate. 2-Carboxy-2,5-dihydro-5-oxofuran-2-acetate <=> 2-Oxo-2,3-dihydrofuran-5-acetate + CO2 (R03470, EC 4.1.1.44). Catalysed by 4-carboxymuconolactone decarboxylase: QEO92_05975, pcaC (QEO92_29860).
2',3'-Cyclic AMP <=> 3'-AMP. 2',3'-Cyclic AMP + H2O <=> 3'-AMP (R03537, EC 3.1.4.16). Catalysed by 2',3'-cyclic-nucleotide 2'-phosphodiesterase / 3'-nucleotidase: QEO92_07765; 2',3'-cyclic-nucleotide 2'-phosphodiesterase: QEO92_16445.
3'-AMP <=> Adenosine. 3'-AMP + H2O <=> Adenosine + Orthophosphate (R01562, EC 3.1.3.6). Catalysed by 2',3'-cyclic-nucleotide 2'-phosphodiesterase / 3'-nucleotidase: QEO92_07765; 5'/3'-nucleotidase: surE.
2',3'-Cyclic UMP <=> 3'-UMP. 2',3'-Cyclic UMP + H2O <=> 3'-UMP (R03538, EC 3.1.4.16). Catalysed by 2',3'-cyclic-nucleotide 2'-phosphodiesterase / 3'-nucleotidase: QEO92_07765; 2',3'-cyclic-nucleotide 2'-phosphodiesterase: QEO92_16445.
3'-UMP <=> Uridine. 3'-UMP + H2O <=> Uridine + Orthophosphate (R01877, EC 3.1.3.6). Catalysed by 2',3'-cyclic-nucleotide 2'-phosphodiesterase / 3'-nucleotidase: QEO92_07765; 5'/3'-nucleotidase: surE.
Carbamate <=> Carbamoyl phosphate. ATP + Carbamate <=> ADP + Carbamoyl phosphate (R01395, EC 2.7.2.2, 6.3.5.5). Catalysed by carbamate kinase: arcC; carbamoyl-phosphate synthase large subunit: carB; carbamoyl-phosphate synthase small subunit: carA.
L-Selenocysteine <=> L-Alanine + Hydrogen selenide. L-Selenocysteine + Reduced acceptor <=> Hydrogen selenide + L-Alanine + Acceptor (R03599, EC 4.4.1.16). Catalysed by cysteine desulfurase / selenocysteine lyase: QEO92_09610.
Hydrogen selenide <=> Selenophosphoric acid. ATP + Hydrogen selenide + H2O <=> AMP + Selenophosphoric acid + Orthophosphate (R03595, EC 2.7.9.3). Catalysed by selenide, water dikinase: selD (QEO92_22585).
Selenophosphoric acid <=> L-Selenocysteinyl-tRNA(Sec). L-Seryl-tRNA(Sec) + Selenophosphoric acid <=> L-Selenocysteinyl-tRNA(Sec) + Orthophosphate (R08219, EC 2.9.1.1). Catalysed by L-seryl-tRNA(Ser) seleniumtransferase: selA (QEO92_22775).
2-Dehydro-3-deoxy-L-fuconate <=> L-Fuconate. L-Fuconate <=> 2-Dehydro-3-deoxy-L-fuconate + H2O (R03688, EC 4.2.1.68). Catalysed by L-fuconate dehydratase: QEO92_01105.
Phylloquinone <=> Phylloquinol. Phylloquinone + NADH + H+ <=> Phylloquinol + NAD+ (R03816, EC 1.6.5.2). Catalysed by NAD(P)H dehydrogenase (quinone): QEO92_02255, QEO92_26315; NAD(P)H dehydrogenase (quinone): wrbA; NAD(P)H dehydrogenase (quinone): QEO92_10770.
Glutaminyl-tRNA <=> L-Glutamyl-tRNA(Gln). Glutaminyl-tRNA + L-Glutamate + Orthophosphate + ADP <=> L-Glutamyl-tRNA(Gln) + L-Glutamine + ATP + H2O (R03905, EC 6.3.5.7). Catalysed by aspartyl-tRNA(Asn)/glutamyl-tRNA(Gln) amidotransferase subunit A: gatA (QEO92_06790), QEO92_13670, QEO92_16240, QEO92_17415; aspartyl-tRNA(Asn)/glutamyl-tRNA(Gln) amidotransferase subunit B: gatB (QEO92_06815); aspartyl-tRNA(Asn)/glutamyl-tRNA(Gln) amidotransferase subunit C: gatC (QEO92_06785).
2',3'-Cyclic CMP <=> 3'-CMP. 2',3'-Cyclic CMP + H2O <=> 3'-CMP (R03929, EC 3.1.4.16). Catalysed by 2',3'-cyclic-nucleotide 2'-phosphodiesterase / 3'-nucleotidase: QEO92_07765; 2',3'-cyclic-nucleotide 2'-phosphodiesterase: QEO92_16445.
3'-CMP <=> Cytidine. 3'-CMP + H2O <=> Cytidine + Orthophosphate (R02370, EC 3.1.3.6). Catalysed by 2',3'-cyclic-nucleotide 2'-phosphodiesterase / 3'-nucleotidase: QEO92_07765; 5'/3'-nucleotidase: surE.
3-Hydroxyisovaleryl-CoA <=> 3-Methylcrotonyl-CoA. 3-Hydroxyisovaleryl-CoA <=> 3-Methylcrotonyl-CoA + H2O (R04137, EC 4.2.1.17). Catalysed by enoyl-CoA hydratase: QEO92_26840; 3-hydroxyacyl-CoA dehydrogenase / enoyl-CoA hydratase / 3-hydroxybutyryl-CoA epimerase: QEO92_01050.
alpha-D-Galactosyl-(1->4)-beta-D-galactosyl-(1->4)-beta-D-glucosyl-(1<->1)-ceramide <=> Lactosylceramide. alpha-D-Galactosyl-(1->4)-beta-D-galactosyl-(1->4)-beta-D-glucosyl-(1<->1)-ceramide + H2O <=> D-Galactose + Lactosylceramide (R03618, EC 3.2.1.22). Catalysed by alpha-galactosidase: QEO92_05800, QEO92_05825.
(2S,3S)-3-Hydroxy-2-methylbutanoyl-CoA <=> 2-Methylacetoacetyl-CoA. (2S,3S)-3-Hydroxy-2-methylbutanoyl-CoA + NAD+ <=> 2-Methylacetoacetyl-CoA + NADH + H+ (R04203, EC 1.1.1.35). Catalysed by 3-hydroxyacyl-CoA dehydrogenase / enoyl-CoA hydratase / 3-hydroxybutyryl-CoA epimerase: QEO92_01050.
(2S,3S)-3-Hydroxy-2-methylbutanoyl-CoA <=> 2-Methylbut-2-enoyl-CoA. (2S,3S)-3-Hydroxy-2-methylbutanoyl-CoA <=> 2-Methylbut-2-enoyl-CoA + H2O (R04204, EC 4.2.1.17). Catalysed by enoyl-CoA hydratase: QEO92_26840; 3-hydroxyacyl-CoA dehydrogenase / enoyl-CoA hydratase / 3-hydroxybutyryl-CoA epimerase: QEO92_01050.
2-Methylbut-2-enoyl-CoA <=> (S)-2-Methylbutanoyl-CoA. (S)-2-Methylbutanoyl-CoA + Acceptor <=> 2-Methylbut-2-enoyl-CoA + Reduced acceptor (R03172, EC 1.3.8.1, 1.3.8.7). Catalysed by butyryl-CoA dehydrogenase: QEO92_31205, QEO92_31370; acyl-CoA dehydrogenase: QEO92_22470, QEO92_23025, QEO92_29760, QEO92_29780, QEO92_31330.
2-Pyrone-4,6-dicarboxylate <=> (1E)-4-Oxobut-1-ene-1,2,4-tricarboxylate. 2-Pyrone-4,6-dicarboxylate + H2O <=> (1E)-4-Oxobut-1-ene-1,2,4-tricarboxylate (R04277, EC 3.1.1.57). Catalysed by 2-pyrone-4,6-dicarboxylate lactonase: QEO92_26905.
(1E)-4-Oxobut-1-ene-1,2,4-tricarboxylate <=> (1E,3E)-4-Hydroxybuta-1,3-diene-1,2,4-tricarboxylate (R07839, EC 5.3.2.8). Catalysed by 4-oxalomesaconate tautomerase: QEO92_22235.
4-Carboxy-4-hydroxy-2-oxoadipate <=> (1E)-4-Oxobut-1-ene-1,2,4-tricarboxylate. 4-Carboxy-4-hydroxy-2-oxoadipate <=> (1E)-4-Oxobut-1-ene-1,2,4-tricarboxylate + H2O (R04478, EC 4.2.1.83). Catalysed by 4-oxalomesaconate hydratase: QEO92_22245.
3-(3-Hydroxyphenyl)propanoic acid <=> 3-(2,3-Dihydroxyphenyl)propanoate. 3-(3-Hydroxyphenyl)propanoic acid + Oxygen + NADH + H+ <=> 3-(2,3-Dihydroxyphenyl)propanoate + H2O + NAD+ (R06786, EC 1.14.13.127). Catalysed by 3-(3-hydroxy-phenyl)propionate hydroxylase: QEO92_33035.
Phenylpropanoate <=> cis-3-(Carboxy-ethyl)-3,5-cyclo-hexadiene-1,2-diol. Phenylpropanoate + Oxygen + NADH + H+ <=> cis-3-(Carboxy-ethyl)-3,5-cyclo-hexadiene-1,2-diol + NAD+ (R06782, EC 1.14.12.19). Catalysed by 3-phenylpropionate/trans-cinnamate dioxygenase ferredoxin reductase component: QEO92_04485, QEO92_31595; 3-phenylpropionate/trans-cinnamate dioxygenase ferredoxin component: QEO92_31475.
5-Hydroxyindoleacetaldehyde <=> 5-Hydroxyindoleacetate. 5-Hydroxyindoleacetaldehyde + NAD+ + H2O <=> 5-Hydroxyindoleacetate + H+ + NADH (R04903, EC 1.2.1.3). Catalysed by aldehyde dehydrogenase (NAD+): QEO92_16095, QEO92_20010, QEO92_27485.
L-Selenocystathionine <=> Selenohomocysteine. L-Selenocystathionine + H2O <=> Selenohomocysteine + Ammonia + Pyruvate (R04941, EC 4.4.1.13). Catalysed by cysteine-S-conjugate beta-lyase: QEO92_08555.
Selenohomocysteine <=> L-Selenomethionine. Selenohomocysteine + 5-Methyltetrahydropteroyltri-L-glutamate <=> L-Selenomethionine + Tetrahydropteroyltri-L-glutamate (R09365, EC 2.1.1.13). Catalysed by 5-methyltetrahydrofolate--homocysteine methyltransferase: bmt, QEO92_10545, metH.
L-Selenomethionine <=> Methaneselenol. L-Selenomethionine + H2O <=> Methaneselenol + Ammonia + 2-Oxobutanoate (R04770, EC 4.4.1.11). Catalysed by methionine-gamma-lyase: QEO92_01095.
L-Selenomethionine <=> Selenomethionyl-tRNA(Met). ATP + L-Selenomethionine + tRNA(Met) <=> AMP + Diphosphate + Selenomethionyl-tRNA(Met) (R04773, EC 6.1.1.10). Catalysed by methionyl-tRNA synthetase: QEO92_02190, metG (QEO92_09890).
2',3'-Cyclic GMP <=> Guanosine 3'-phosphate. 2',3'-Cyclic GMP + H2O <=> Guanosine 3'-phosphate (R05135, EC 3.1.4.16). Catalysed by 2',3'-cyclic-nucleotide 2'-phosphodiesterase / 3'-nucleotidase: QEO92_07765; 2',3'-cyclic-nucleotide 2'-phosphodiesterase: QEO92_16445.
Guanosine 3'-phosphate <=> Guanosine. Guanosine 3'-phosphate + H2O <=> Guanosine + Orthophosphate (R02148, EC 3.1.3.6). Catalysed by 2',3'-cyclic-nucleotide 2'-phosphodiesterase / 3'-nucleotidase: QEO92_07765; 5'/3'-nucleotidase: surE.
trans-3-Chloroacrylic acid <=> trans-3-Chloroallyl aldehyde. trans-3-Chloroallyl aldehyde + H2O <=> trans-3-Chloroacrylic acid + 2 H+ (R05237, EC 1.2.1.3). Catalysed by aldehyde dehydrogenase (NAD+): QEO92_16095, QEO92_20010, QEO92_27485.
trans-3-Chloroallyl aldehyde <=> trans-3-Chloro-2-propene-1-ol. trans-3-Chloro-2-propene-1-ol + NAD+ <=> trans-3-Chloroallyl aldehyde + NADH + H+ (R05233, EC 1.1.1.1). Catalysed by alcohol dehydrogenase: QEO92_12170, QEO92_19465; S-(hydroxymethyl)glutathione dehydrogenase / alcohol dehydrogenase: QEO92_10215; alcohol dehydrogenase, propanol-preferring: adhP, QEO92_24535, QEO92_27350.
cis-3-Chloroacrylic acid <=> cis-3-Chloroallyl aldehyde. cis-3-Chloroallyl aldehyde + H2O <=> cis-3-Chloroacrylic acid + 2 H+ (R05238, EC 1.2.1.3). Catalysed by aldehyde dehydrogenase (NAD+): QEO92_16095, QEO92_20010, QEO92_27485.
cis-3-Chloroallyl aldehyde <=> cis-3-Chloro-2-propene-1-ol. cis-3-Chloro-2-propene-1-ol + NAD+ <=> cis-3-Chloroallyl aldehyde + NADH + H+ (R05234, EC 1.1.1.1). Catalysed by alcohol dehydrogenase: QEO92_12170, QEO92_19465; S-(hydroxymethyl)glutathione dehydrogenase / alcohol dehydrogenase: QEO92_10215; alcohol dehydrogenase, propanol-preferring: adhP, QEO92_24535, QEO92_27350.
Chloroacetic acid <=> Chloroacetaldehyde. Chloroacetaldehyde + NAD+ + H2O <=> Chloroacetic acid + NADH + H+ (R05286, EC 1.2.1.3). Catalysed by aldehyde dehydrogenase (NAD+): QEO92_16095, QEO92_20010, QEO92_27485.
Chloroacetic acid <=> Glycolate. Chloroacetic acid + H2O <=> Glycolate + Hydrochloric acid (R05287, EC 3.8.1.2, 3.8.1.3). Catalysed by 2-haloacid dehalogenase: QEO92_03050, QEO92_28255; haloacetate dehalogenase: QEO92_15070.
Adipyl-CoA <=> 5-Carboxy-2-pentenoyl-CoA. Adipyl-CoA + FAD <=> 5-Carboxy-2-pentenoyl-CoA + FADH2 (R06943, EC 1.3.99.-). Catalysed by acyl-CoA dehydrogenase: QEO92_33105.
cis-2-Chloro-4-carboxymethylenebut-2-en-1,4-olide <=> 2-Chloromaleylacetate. cis-2-Chloro-4-carboxymethylenebut-2-en-1,4-olide + H2O <=> 2-Chloromaleylacetate (R05511, EC 3.1.1.45). Catalysed by carboxymethylenebutenolidase: QEO92_02045, QEO92_16425.
4-Chlorocatechol <=> 5-Chloro-2-hydroxymuconic semialdehyde. 4-Chlorocatechol + Oxygen <=> 5-Chloro-2-hydroxymuconic semialdehyde (R05406, EC 1.13.11.2). Catalysed by catechol 2,3-dioxygenase: QEO92_31590; catechol 2,3-dioxygenase: QEO92_03780.
Hydroxyatrazine <=> N-Isopropylammelide. Hydroxyatrazine + H2O <=> N-Isopropylammelide + Ethylamine (R05559, EC 3.5.4.43). Catalysed by hydroxydechloroatrazine ethylaminohydrolase: QEO92_24105.
Biuret <=> Urea-1-carboxylate. Biuret + H2O <=> Urea-1-carboxylate + Ammonia (R05563, EC 3.5.1.84). Catalysed by biuret amidohydrolase: QEO92_13530, QEO92_13540.
Cobalt-precorrin 3 <=> Cobalt-precorrin 4. Cobalt-precorrin 3 + S-Adenosyl-L-methionine <=> Cobalt-precorrin 4 + S-Adenosyl-L-homocysteine (R05809, EC 2.1.1.131). Catalysed by precorrin-3B C17-methyltransferase / cobalt-factor III methyltransferase: QEO92_23150.
L-Allothreonine <=> Glycine. L-Allothreonine <=> Glycine + Acetaldehyde (R06171, EC 4.1.2.48). Catalysed by threonine aldolase: QEO92_16795.
4-Fluoromuconolactone <=> 2-Maleylacetate. 4-Fluoromuconolactone + H2O <=> 2-Maleylacetate + Hydrofluoric acid (R08121, EC 3.1.1.45). Catalysed by carboxymethylenebutenolidase: QEO92_02045, QEO92_16425.
1D-chiro-Inositol <=> 1-Keto-D-chiro-inositol. 1D-chiro-Inositol + NAD+ <=> 1-Keto-D-chiro-inositol + NADH + H+ (R09951, EC 1.1.1.369). Catalysed by myo-inositol 2-dehydrogenase / D-chiro-inositol 1-dehydrogenase: iolG.
Linamarin <=> Acetone cyanohydrin. Linamarin + H2O <=> Acetone cyanohydrin + beta-D-Glucose (R10040, EC 3.2.1.21). Catalysed by beta-glucosidase: QEO92_27090.
Biotin sulfoxide <=> Biotin. Biotin sulfoxide + NADPH + H+ <=> Biotin + NADP+ + H2O (R10127, EC 1.-.-.-). Catalysed by biotin/methionine sulfoxide reductase: QEO92_07060.
2-Furoate <=> 2-Furoyl-CoA. ATP + 2-Furoate + CoA <=> AMP + Diphosphate + 2-Furoyl-CoA (R02986, EC 6.2.1.31). Catalysed by 2-furoate---CoA ligase: QEO92_15515.
2-Furoyl-CoA <=> S-(5-Hydroxy-2-furoyl)-CoA. 2-Furoyl-CoA + Acceptor + H2O <=> S-(5-Hydroxy-2-furoyl)-CoA + Reduced acceptor (R02987, EC 1.3.99.8). Catalysed by 2-furoyl-CoA dehydrogenase large subunit: QEO92_15500; 2-furoyl-CoA dehydrogenase FAD binding subunit: QEO92_15505; 2-furoyl-CoA dehydrogenase 2Fe-2S iron sulfur subunit: QEO92_15510.
2-Oxoglutaryl-CoA <=> 2-Oxoglutarate. 2-Oxoglutaryl-CoA + H2O <=> 2-Oxoglutarate + CoA (R10210). Catalysed by 2-oxoglutaroyl-CoA hydrolase: QEO92_15520.
2-Dehydro-3-deoxy-L-fuconate <=> 2,4-Diketo-3-deoxy-L-fuconate. 2-Dehydro-3-deoxy-L-fuconate + NAD+ <=> 2,4-Diketo-3-deoxy-L-fuconate + NADH + H+ (R10690, EC 1.1.1.434). Catalysed by 2-dehydro-3-deoxy-L-fuconate 4-dehydrogenase: QEO92_01110, QEO92_29365.
Propan-2-ol <=> Acetone. Propan-2-ol + NAD+ <=> Acetone + NADH + H+ (R10703, EC 1.1.1.-). Catalysed by alcohol dehydrogenase: QEO92_06220, QEO92_14410.
Propane-1,2-diol <=> Hydroxyacetone. Propane-1,2-diol + NAD+ <=> Hydroxyacetone + NADH + H+ (R10717, EC 1.1.1.6). Catalysed by glycerol dehydrogenase: QEO92_27380.
(S)-2-Aminobutanoate <=> 2-Oxobutanoate. (S)-2-Aminobutanoate + 2-Oxoglutarate <=> 2-Oxobutanoate + L-Glutamate (R10991, EC 2.6.1.42). Catalysed by branched-chain amino acid aminotransferase: QEO92_03620, QEO92_15105, QEO92_31155.
(S)-2-Aminobutanoate <=> gamma-L-Glutamyl-L-2-aminobutyrate. ATP + L-Glutamate + (S)-2-Aminobutanoate <=> ADP + Orthophosphate + gamma-L-Glutamyl-L-2-aminobutyrate (R10993, EC 6.3.2.2). Catalysed by glutamate---cysteine ligase: QEO92_02075.
gamma-L-Glutamyl-L-2-aminobutyrate <=> Ophthalmate. ATP + gamma-L-Glutamyl-L-2-aminobutyrate + Glycine <=> ADP + Orthophosphate + Ophthalmate (R10994, EC 6.3.2.3). Catalysed by glutathione synthase: gshB.
Isomaltose <=> D-Glucose. Isomaltose + H2O <=> alpha-D-Glucose + D-Glucose (R01718, EC 3.2.1.10). Catalysed by oligo-1,6-glucosidase: QEO92_14170.
H. pylori KDO2-lipid IVA <=> Stearoyl-KDO2-lipid IVA. Octadecanoyl-[acyl-carrier protein] + H. pylori KDO2-lipid IVA <=> Stearoyl-KDO2-lipid IVA + Acyl-carrier protein (R12193, EC 2.3.1.-). Catalysed by Kdo2-lipid IVA lauroyltransferase/acyltransferase: QEO92_05245, QEO92_10440.
Acyl-[acyl-carrier protein] <=> Acyl phosphate. Acyl-[acyl-carrier protein] + Orthophosphate <=> Acyl phosphate + Acyl-carrier protein (R12240, EC 2.3.1.274). Catalysed by phosphate acyltransferase: plsX (QEO92_05385).
Daidzin <=> Daidzein. Daidzin + H2O <=> Daidzein + beta-D-Glucose (R13051, EC 3.2.1.21). Catalysed by beta-glucosidase: QEO92_27090.
Acyl-[acyl-carrier protein] + Malonyl-[acyl-carrier protein] <=> 3-Oxoacyl-[acyl-carrier protein] + CO2 + Acyl-carrier protein (R02768, EC 2.3.1.179, 2.3.1.41). Catalysed by 3-oxoacyl-[acyl-carrier-protein] synthase I: fabB; 3-oxoacyl-[acyl-carrier-protein] synthase II: fabF, QEO92_10450, QEO92_10455.

[Other genes on the map]
ccoN (QEO92_24705): cytochrome-c oxidase, cbb3-type subunit I [K00404; EC 7.1.1.9]
ccoO (QEO92_24700): cytochrome-c oxidase, cbb3-type subunit II [K00405]
ccoP (QEO92_24690): cytochrome-c oxidase, cbb3-type subunit III [K00406]
QEO92_24695: CcoQ/FixQ family Cbb3-type cytochrome c oxidase assembly chaperone [K00407]
petA (QEO92_12575): ubiquinol-cytochrome c reductase iron-sulfur subunit [K00411; EC 7.1.1.8]
QEO92_12570: cytochrome b N-terminal domain-containing protein [K00412]
QEO92_12565: cytochrome c1 [K00413]
cydX (QEO92_24770): cytochrome bd-I oxidase subunit CydX [K00424; EC 7.1.1.7]
QEO92_02365: F0F1 ATP synthase subunit A [K02108]
QEO92_02375: F0F1 ATP synthase subunit B [K02109]
QEO92_02380: F0F1 ATP synthase subunit B [K02109]
QEO92_02370: F0F1 ATP synthase subunit C [K02110]
atpA (QEO92_21270): F0F1 ATP synthase subunit alpha [K02111; EC 7.1.2.2, 7.2.2.1]
atpD (QEO92_21260): F0F1 ATP synthase subunit beta [K02112; EC 7.1.2.2, 7.2.2.1]
QEO92_21275: F0F1 ATP synthase subunit delta [K02113]
QEO92_21255: F0F1 ATP synthase subunit epsilon [K02114]
QEO92_21265: F0F1 ATP synthase subunit gamma [K02115]
QEO92_02900: cytochrome c oxidase assembly protein [K02258]
ctaD (QEO92_02885): cytochrome c oxidase subunit I [K02274; EC 7.1.1.9]
ctaD (QEO92_27740): cytochrome c oxidase subunit I [K02274; EC 7.1.1.9]
coxB (QEO92_02880): cytochrome c oxidase subunit II [K02275; EC 7.1.1.9]
coxB (QEO92_17765): cytochrome c oxidase subunit II [K02275; EC 7.1.1.9]
QEO92_27735: cytochrome c oxidase subunit II [K02275; EC 7.1.1.9]
QEO92_02905: cytochrome c oxidase subunit 3 [K02276; EC 7.1.1.9]
QEO92_27745: cytochrome c oxidase subunit 3 [K02276; EC 7.1.1.9]
QEO92_27750: heme-copper oxidase subunit III family protein [K02276; EC 7.1.1.9]
QEO92_27755: cytochrome C oxidase subunit IV family protein [K02277; EC 7.1.1.9]
cyoC (QEO92_27690): cytochrome o ubiquinol oxidase subunit III [K02299]
cyoD (QEO92_27685): cytochrome o ubiquinol oxidase subunit IV [K02300]
QEO92_10740: RbsD/FucU family protein [K02431; EC 5.1.3.29]
QEO92_02735: 6-phosphogluconolactonase [K02564; EC 3.5.99.6]
QEO92_11260: penicillin-binding protein 2 [K03587; EC 3.4.16.4]
mtgA (QEO92_21965): monofunctional biosynthetic peptidoglycan transglycosylase [K03814; EC 2.4.99.28]
QEO92_16210: NAD(P)/FAD-dependent oxidoreductase [K03885; EC 1.6.5.9]
QEO92_03980: transglycosylase domain-containing protein [K05366; EC 2.4.99.28, 3.4.16.4]
QEO92_06875: penicillin-binding protein 1A [K05366; EC 2.4.99.28, 3.4.16.4]
QEO92_25705: transglycosylase domain-containing protein [K05366; EC 2.4.99.28, 3.4.16.4]
pbpC (QEO92_22075): penicillin-binding protein 1C [K05367; EC 2.4.99.28]
QEO92_09905: D-alanyl-D-alanine carboxypeptidase [K07258; EC 3.4.16.4]
QEO92_13065: D-alanyl-D-alanine carboxypeptidase [K07258; EC 3.4.16.4]
QEO92_14125: c-type cytochrome [K08738]
QEO92_19130: cytochrome c family protein [K08738]
QEO92_25635: cytochrome c family protein [K08738]
QEO92_11585: aminomethyltransferase family protein [K15066; EC 2.1.1.341]
QEO92_22220: aminomethyltransferase family protein [K15066; EC 2.1.1.341]
ctaD (QEO92_17760): cytochrome c oxidase subunit I [K15408; EC 7.1.1.9]
QEO92_18160: alpha-glucosidase [K15922; EC 3.2.1.199]
QEO92_11470: AGE family epimerase/isomerase [K18479; EC 5.3.1.31]
QEO92_03240: C45 family autoproteolytic acyltransferase/hydrolase [K19200]
QEO92_14625: C45 family autoproteolytic acyltransferase/hydrolase [K19200]
QEO92_18170: LLM class flavin-dependent oxidoreductase [K26058; EC 1.14.14.181]

[Modules complete in this genome]
Valine/isoleucine biosynthesis, pyruvate => valine / 2-oxobutanoate => isoleucine (M00019)
Serine biosynthesis, glycerate-3P => serine (M00020)
Cysteine biosynthesis, serine => cysteine (M00021)
Shikimate pathway, phosphoenolpyruvate + erythrose-4P => chorismate (M00022)
Tryptophan biosynthesis, chorismate => tryptophan (M00023)
Tetrahydrofolate biosynthesis, GTP => THF (M00126)
Histidine biosynthesis, PRPP => histidine (M00026)
Ornithine biosynthesis, glutamate => ornithine (M00028)
Pyrimidine degradation, uracil => beta-alanine, thymine => 3-aminoisobutanoate (M00046)
De novo purine biosynthesis, PRPP + glutamine => IMP (M00048)
Adenine ribonucleotide biosynthesis, IMP => ADP,ATP (M00049)
Guanine ribonucleotide biosynthesis, IMP => GDP,GTP (M00050)
Pyrimidine ribonucleotide biosynthesis, UMP => UDP/UTP,CDP/CTP (M00052)
Cytochrome c oxidase, cbb3-type (M00156)
Polyamine biosynthesis, arginine => ornithine => putrescine (M00134)
Leucine degradation, leucine => acetoacetate + acetyl-CoA (M00036)
beta-Oxidation, acyl-CoA synthesis (M00086)
C1-unit interconversion, prokaryotes (M00140)
Cytochrome bd ubiquinol oxidase (M00153)
Histidine degradation, histidine => N-formiminoglutamate => glutamate (M00045)
NADH:quinone oxidoreductase, prokaryotes (M00144)
Succinate dehydrogenase, prokaryotes (M00149)
Citrate cycle, first carbon oxidation, oxaloacetate => 2-oxoglutarate (M00010)
Citrate cycle, second carbon oxidation, 2-oxoglutarate => oxaloacetate (M00011)
Glyoxylate cycle (M00012)
Glycolysis, core module involving three-carbon compounds (M00002)
Gluconeogenesis, oxaloacetate => fructose-6P (M00003)
Pentose phosphate pathway (Pentose phosphate cycle) (M00004)
PRPP biosynthesis, ribose-5P => PRPP (M00005)
Pentose phosphate pathway, oxidative phase, glucose-6P => ribulose-5P (M00006)
Glycolysis (Embden-Meyerhof pathway), glucose => pyruvate (M00001)
NAD biosynthesis, aspartate => quinolinate => NAD (M00115)
Glutathione biosynthesis, glutamate => glutathione (M00118)
Pentose phosphate pathway, non-oxidative phase, fructose-6P => ribose-5P (M00007)
Entner-Doudoroff pathway, glucose-6P => glyceraldehyde-3P + pyruvate (M00008)
Citrate cycle (TCA cycle, Krebs cycle) (M00009)
Proline biosynthesis, glutamate => proline (M00015)
Lysine biosynthesis, succinyl-DAP pathway, aspartate => lysine (M00016)
Threonine biosynthesis, aspartate => homoserine => threonine (M00018)
Coenzyme A biosynthesis, pantothenate => CoA (M00120)
Propanoyl-CoA metabolism, propanoyl-CoA => succinyl-CoA (M00741)
Assimilatory sulfate reduction, sulfate => H2S (M00176)
Denitrification, nitrate => nitrogen (M00529)
Cytochrome bc1 complex respiratory unit (M00151)
Cytochrome c oxidase, prokaryotes (M00155)
UDP-Glc biosynthesis, Glc => UDP-Glc (M00549)
Galactonate degradation, De Ley-Doudoroff pathway, galactonate => glycerate-3P (M00552)
Betaine biosynthesis, choline => betaine (M00555)
Glycine cleavage system (M00621)
Cytochrome o ubiquinol oxidase (M00417)
Assimilatory nitrate reduction, nitrate => ammonia (M00531)
Sulfur oxidation, SOX system, thiosulfate => sulfate (M00595)
Trehalose biosynthesis, D-glucose-1P => trehalose (M00565)
Isoleucine biosynthesis, threonine => 2-oxobutanoate => isoleucine (M00570)
F-type ATPase, prokaryotes and chloroplasts (M00157)
Leucine biosynthesis, 2-oxoisovalerate => 2-oxoisocaproate (M00432)
Fatty acid biosynthesis, initiation (M00082)
Fatty acid biosynthesis, elongation (M00083)
Pyruvate oxidation, pyruvate => acetyl-CoA (M00307)
beta-Oxidation (M00087)
Phosphatidylcholine (PC) biosynthesis, PE => PC (M00091)
Phosphatidylethanolamine (PE) biosynthesis, PA => PS => PE (M00093)
Reductive pentose phosphate cycle (Calvin cycle) (M00165)
CAM (Crassulacean acid metabolism), light (M00169)
Arginine biosynthesis, ornithine => arginine (M00844)
Glycogen biosynthesis, glucose-1P => glycogen/starch (M00854)
Lipoic acid biosynthesis, plants and bacteria, octanoyl-ACP => dihydrolipoyl-E2/H (M00881)
Molybdenum cofactor biosynthesis, GTP => molybdenum cofactor (M00880)
Proline degradation, proline => glutamate (M00970)
Guanine ribonucleotide degradation, GMP => Urate (M00959)
UDP-GlcNAc biosynthesis, prokaryotes, Fru-6P => UDP-GlcNAc (M00909)
Adenine ribonucleotide degradation, AMP => Urate (M00958)
Ectoine degradation, ectoine => aspartate (M00919)
Thiamine salvage pathway, HMP/HET => TMP (M00899)
UDP-MurNAc biosynthesis, Fru-6P => UDP-MurNAc (M00995)
GDP-L-Fuc biosynthesis, GDP-Man => GDP-L-Fuc (M01016)
UDP-Xyl/L-Ara biosynthesis, UDP-Glc => UDP-Xyl => UDP-L-Ala (M00997)
UDP-GlcA/GalA biosynthesis, UDP-Glc => UDP-GlcA => UDP-GalA (M00999)
GDP-D-Rha4N biosynthesis, Fru-6P => GDP-D-Rha4N (M01006)
GDP-Man biosynthesis, Fru-6P => GDP-Man (M01000)

[Related pathways]
Glycolysis / Gluconeogenesis; Citrate cycle (TCA cycle); Pentose phosphate pathway; Pentose and glucuronate interconversions; Fructose and mannose metabolism; Galactose metabolism; Ascorbate and aldarate metabolism; Fatty acid biosynthesis; Fatty acid degradation; Ubiquinone and other terpenoid-quinone biosynthesis; Oxidative phosphorylation; Arginine biosynthesis; Purine metabolism; Pyrimidine metabolism; Alanine, aspartate and glutamate metabolism; Glycine, serine and threonine metabolism; Monobactam biosynthesis; Cysteine and methionine metabolism; Valine, leucine and isoleucine degradation; Valine, leucine and isoleucine biosynthesis; Lysine biosynthesis; Lysine degradation; Penicillin and cephalosporin biosynthesis; Arginine and proline metabolism; Carbapenem biosynthesis; Histidine metabolism; Tyrosine metabolism; Phenylalanine metabolism; Chlorocyclohexane and chlorobenzene degradation; Benzoate degradation; Fluorobenzoate degradation; Furfural degradation; Tryptophan metabolism; Phenylalanine, tyrosine and tryptophan biosynthesis; Novobiocin biosynthesis; Phenazine biosynthesis; beta-Alanine metabolism; Taurine and hypotaurine metabolism; Phosphonate and phosphinate metabolism; Selenocompound metabolism; Cyanoamino acid metabolism; D-Amino acid metabolism; Glutathione metabolism; Starch and sucrose metabolism; Other glycan degradation; Amino sugar and nucleotide sugar metabolism; Streptomycin biosynthesis; Lipopolysaccharide biosynthesis; O-Antigen nucleotide sugar biosynthesis; O-Antigen repeat unit biosynthesis; Exopolysaccharide biosynthesis; Peptidoglycan biosynthesis; Teichoic acid biosynthesis; Glycerolipid metabolism; Inositol phosphate metabolism; Glycerophospholipid metabolism; alpha-Linolenic acid metabolism; Sphingolipid metabolism; Pyruvate metabolism; Dioxin degradation; Xylene degradation; Toluene degradation; Polycyclic aromatic hydrocarbon degradation; Chloroalkane and chloroalkene degradation; Naphthalene degradation; Aminobenzoate degradation; Glyoxylate and dicarboxylate metabolism; Nitrotoluene degradation; Propanoate metabolism; Styrene degradation; Butanoate metabolism; C5-Branched dibasic acid metabolism; One carbon pool by folate; Methane metabolism; Thiamine metabolism; Riboflavin metabolism; Vitamin B6 metabolism; Nicotinate and nicotinamide metabolism; Pantothenate and CoA biosynthesis; Biotin metabolism; Lipoic acid metabolism; Folate biosynthesis; Atrazine degradation; Porphyrin metabolism; Terpenoid backbone biosynthesis; Carotenoid biosynthesis; Pinene, camphor and geraniol degradation; Nitrogen metabolism; Sulfur metabolism; Caprolactam degradation; Degradation of flavonoids; Biosynthesis of various alkaloids; Biosynthesis of various plant secondary metabolites; Biosynthesis of unsaturated fatty acids
